One subsystem of gapfilled (petemeng/metagenomics-best-practices), a genome-scale metabolic model of an organism or community that the file does not name: 4 reactions.
The model file names no subsystems; reactions are grouped by the subsystem or pathway that their identifiers have in BiGG, VMH, KEGG or MetaCyc, so a group may be only a fragment of its pathway.

Boundary reactions, extracellular space, both ways: (R)-mevalonate; Succinate; Thiamin; (R)-Pantothenate.

Subsystem: Transport of unknown mechanism